Purine metabolism in Companilactobacillus heilongjiangensis
Subsystem of Lactobacillus heilongjiangensis DSM 28069 (Tjmoutinho/Lactobacillus), a genome-scale metabolic model of Companilactobacillus heilongjiangensis. It holds 37 reactions and 33 genes.
The model file names no subsystems; reactions are grouped by the subsystem or pathway that their identifiers have in BiGG, VMH, KEGG or MetaCyc, so a group may be only a fragment of its pathway.

1. IMP:diphosphate phospho-D-ribosyltransferase (rxn00836_c), EC 2.4.2.8
   PRPP + HYXN → PPi + H+ + IMP  (cytosol)
   Genes: 1074467_._3_._peg_._1863

2. IMP:L-aspartate ligase (GDP-forming) (rxn00838_c), EC 6.3.4.4
   GTP + L-Aspartate + IMP → Phosphate + GDP + 2 H+ + Adenylosuccinate  (cytosol)
   Genes: 1074467_._3_._peg_._124

3. N6-(1,2-dicarboxyethyl)AMP AMP-lyase (fumarate-forming) (rxn00800_c), EC 4.3.2.2
   Adenylosuccinate ⇌ AMP + Fumarate  (cytosol)
   Genes: 1074467_._3_._peg_._1351 or 1074467_._3_._peg_._1351

4. 1-(5'-Phosphoribosyl)-5-amino-4-(N-succinocarboxamide)-imidazole AMP-lyase (rxn03136_c), EC 4.3.2.2
   SAICAR ⇌ H+ + Fumarate + AICAR  (cytosol)
   Genes: 1074467_._3_._peg_._1351 or 1074467_._3_._peg_._1351

5. 10-Formyltetrahydrofolate:5'-phosphoribosyl-5-amino-4-imidazolecarboxamide formyltransferase (rxn03137_c), EC 2.1.2.3
   10-Formyltetrahydrofolate + AICAR ⇌ Tetrahydrofolate + FAICAR  (cytosol)
   Genes: 1074467_._3_._peg_._769 and 1074467_._3_._peg_._769

6. 10-Formyltetrahydrofolate:5'-phosphoribosylglycinamide formyltransferase (rxn03004_c), EC 2.1.2.2
   10-Formyltetrahydrofolate + GAR ⇌ H+ + Tetrahydrofolate + N-Formyl-GAR  (cytosol)
   Genes: 1074467_._3_._peg_._768 or 1074467_._3_._peg_._768

7. 5'-Phosphoribosylformylglycinamide:L-glutamine amido-ligase (ADP-forming) (rxn03084_c), EC 6.3.5.3
   H2O + ATP + L-Glutamine + N-Formyl-GAR → ADP + Phosphate + L-Glutamate + H+ + 5'-Phosphoribosylformylglycinamidine  (cytosol)
   Genes: 1074467_._3_._peg_._764 and 1074467_._3_._peg_._765

8. 2-(Formamido)-N1-(5-phosphoribosyl)acetamidine cyclo-ligase (ADP-forming) (rxn02937_c), EC 6.3.3.1
   ATP + 5'-Phosphoribosylformylglycinamidine ⇌ ADP + Phosphate + H+ + AIR  (cytosol)
   Genes: 1074467_._3_._peg_._767 or 1074467_._3_._peg_._767

9. IMP 1,2-hydrolase (decyclizing) (rxn00832_c), EC 2.1.2.3, 3.5.4.10
   H2O + IMP ⇌ FAICAR  (cytosol)
   Genes: 1074467_._3_._peg_._769 and 1074467_._3_._peg_._769

10. IMP:NAD+ oxidoreductase (rxn00834_c), EC 1.1.1.205
   H2O + NAD + IMP ⇌ NADH + H+ + XMP  (cytosol)
   Genes: 1074467_._3_._peg_._232

11. ATP phosphohydrolase (protein-secreting) (rxn00062_c), EC 3.6.1.15, 3.6.1.3, 3.6.1.5
   H2O + ATP → ADP + Phosphate + H+  (cytosol)
   Genes: 1074467_._3_._peg_._1028 or 1074467_._3_._peg_._849

12. guanosine-3',5'-bis(diphosphate) 3'-diphosphohydrolase (rxn00242_c), EC 3.1.7.2
   H2O + Guanosine 3',5'-bis(diphosphate) → PPi + GDP  (cytosol)
   Genes: 1074467_._3_._peg_._1641

13. ATP:AMP phosphotransferase (rxn00097_c), EC 2.7.4.3
   ATP + AMP + H+ ⇌ 2 ADP  (cytosol)
   Genes: 1074467_._3_._peg_._1900

14. 2'-Deoxyguanosine 5'-triphosphate:oxydized-thioredoxin 2'-oxidoreductase (rxn05234_c), EC 1.17.4.2
   GTP + trdrd → H2O + dGTP + trdox  (cytosol)
   Genes: 1074467_._3_._peg_._2089

15. ATP:deoxyguanosine 5'-phosphotransferase (rxn01444_c), EC 2.7.1.113
   ATP + Deoxyguanosine ⇌ ADP + H+ + dGMP  (cytosol)
   Genes: (1074467_._3_._peg_._2320 and 1074467_._3_._peg_._2320) or 1074467_._3_._peg_._2320

16. ATP:(d)GMP phosphotransferase (rxn01509_c), EC 2.7.4.12, 2.7.4.8
   ATP + H+ + dGMP ⇌ ADP + dGDP  (cytosol)
   Genes: 1074467_._3_._peg_._705 or 1074467_._3_._peg_._705

17. AMP:diphosphate phospho-D-ribosyltransferase (rxn00139_c), EC 2.4.2.7, 2.4.2.8
   PRPP + Adenine → PPi + AMP + H+  (cytosol)
   Genes: 1074467_._3_._peg_._2344

18. 5-phosphoribosylamine:diphosphate phospho-alpha-D-ribosyltransferase (glutamate-amidating) (rxn00790_c), EC 2.4.2.14
   H2O + L-Glutamine + PRPP → PPi + L-Glutamate + H+ + 5-Phosphoribosylamine  (cytosol)
   Genes: 1074467_._3_._peg_._766

19. 5-Phospho-D-ribosylamine:glycine ligase (ADP-forming) (rxn02895_c), EC 6.3.4.13
   ATP + Glycine + 5-Phosphoribosylamine → ADP + Phosphate + H+ + GAR  (cytosol)
   Genes: 1074467_._3_._peg_._770

20. GMP:diphosphate 5-phospho-alpha-D-ribosyltransferase (rxn00915_c), EC 2.4.2.22, 2.4.2.7, 2.4.2.8
   PRPP + Guanine → PPi + H+ + GMP  (cytosol)
   Genes: 1074467_._3_._peg_._1863

21. inosine-5'-phosphate:NADP+ oxidoreductase (aminating) (rxn00837_c), EC 1.6.6.8, 1.7.1.7
   NADPH + 2 H+ + GMP → NADP + NH3 + IMP  (cytosol)
   Genes: 1074467_._3_._peg_._1972

22. ATP:GMP phosphotransferase (rxn00239_c), EC 2.7.4.8
   ATP + H+ + GMP ⇌ ADP + GDP  (cytosol)
   Genes: 1074467_._3_._peg_._705 or 1074467_._3_._peg_._705

23. 1-(5-Phosphoribosyl)-5-amino-4-carboxyimidazole:L-aspartate ligase (ADP-forming) (rxn03147_c), EC 6.3.2.6
   ATP + L-Aspartate + 5'-Phosphoribosyl-4-carboxy-5-aminoimidazole → ADP + Phosphate + H+ + SAICAR  (cytosol)
   Genes: 1074467_._3_._peg_._762 or 1074467_._3_._peg_._767

24. ADPribose ribophosphohydrolase (rxn00775_c), EC 3.6.1.-, 3.6.1.13, 3.6.1.21
   H2O + ADPribose → AMP + 2 H+ + ribose-5-phosphate  (cytosol)
   Genes: 1074467_._3_._peg_._594

25. ATP:deoxyadenosine 5'-phosphotransferase (rxn01508_c), EC 2.7.1.76
   ATP + Deoxyadenosine ⇌ ADP + H+ + dAMP  (cytosol)
   Genes: 1074467_._3_._peg_._2320 and 1074467_._3_._peg_._2320

26. ATP:dAMP phosphotransferase (rxn01127_c), EC 2.7.4.11, 2.7.4.3
   ATP + H+ + dAMP ⇌ ADP + dADP  (cytosol)
   Genes: 1074467_._3_._peg_._1900

27. 2'-Deoxyadenosine 5'-diphosphate:oxidized-thioredoxin 2'-oxidoreductase (rxn05231_c), EC 1.17.4.1
   ADP + trdrd → H2O + dADP + trdox  (cytosol)
   Genes: 1074467_._3_._peg_._1174 and 1074467_._3_._peg_._1175 and 1074467_._3_._peg_._1176

28. ATP:GTP 3'-diphosphotransferase (rxn00303_c), EC 2.7.6.5
   ATP + GTP ⇌ AMP + 2 H+ + Guanosine 5'-triphosphate,3'-diphosphate  (cytosol)
   Genes: 1074467_._3_._peg_._1641 or (1074467_._3_._peg_._1313 or 1074467_._3_._peg_._795)

29. ATP:adenosine 5'-phosphotransferase (rxn00134_c), EC 2.7.1.20, 2.7.1.74
   ATP + Adenosine ⇌ ADP + AMP + H+  (cytosol)
   Genes: 1074467_._3_._peg_._641

30. 2'-Deoxyguanosine 5'-diphosphate:oxidized-thioredoxin 2'-oxidoreductase (rxn05233_c), EC 1.17.4.1
   GDP + trdrd → H2O + dGDP + trdox  (cytosol)
   Genes: 1074467_._3_._peg_._1174 and 1074467_._3_._peg_._1175 and 1074467_._3_._peg_._1176

31. ATP:carbamate phosphotransferase (rxn00114_c), EC 2.7.2.2
   ATP + CO2 + NH3 ⇌ ADP + 2 H+ + Carbamoylphosphate  (cytosol)
   Genes: 1074467_._3_._peg_._1959

32. 5-Hydroxyisourate amidohydrolase (rxn04453_c), EC 3.5.2.17
   H2O + 5-Hydroxyisourate → H+ + 5-Hydroxy-2-oxo-4-ureido-2,5-dihydro-1H-imidazole-5-carboxylate  (cytosol)
   Genes: 1074467_._3_._peg_._545

33. rxn04457 (rxn04457_c)
   5-Hydroxy-2-oxo-4-ureido-2,5-dihydro-1H-imidazole-5-carboxylate → CO2 + (R)-Allantoin  (cytosol)

34. Guanine aminohydrolase (rxn01225_c), EC 3.5.4.3
   H2O + H+ + Guanine → NH3 + XAN  (cytosol)
   Genes: 1074467_._3_._peg_._227 or 1074467_._3_._peg_._517

35. XMP:pyrophosphate phosphoribosyltransferase (rxn01544_c), EC 2.4.2.22, 2.4.2.8
   PRPP + XAN → PPi + H+ + XMP  (cytosol)
   Genes: 1074467_._3_._peg_._1863 or 1074467_._3_._peg_._1353

36. 2'-Deoxyadenosine 5'-triphosphate:oxydized-thioredoxin 2'-oxidoreductase (rxn05232_c), EC 1.17.4.2
   ATP + trdrd → H2O + dATP + trdox  (cytosol)
   Genes: 1074467_._3_._peg_._2089

37. ATP:GDP phosphotransferase (rxn00237_c), EC 2.7.4.6
   ATP + GDP → ADP + GTP  (cytosol)